AGORA2 Escherichia coli KTE217: Thiamine metabolism
Organism: Escherichia coli KTE217
15 reactions and 24 genes.

1. 4-amino-5-hydroxymethyl-2-methylpyrimidine synthetase
   5-amino-1-(5-phospho-D-ribosyl)imidazole + H2O → 4-Amino-5-hydroxymethyl-2-methylpyrimidine + glycolaldehyde + 0.5 O2 + phosphate  (cytosol)
   Genes: A179_RS21645

2. hydroxymethylpyrimidine kinase (ATP), EC 2.7.1.49
   4-Amino-5-hydroxymethyl-2-methylpyrimidine + ATP → 4-Amino-2-methyl-5-phosphomethylpyrimidine + ADP + H+  (cytosol)
   Genes: A179_RS08745

3. phosphomethylpyrimidine kinase, EC 2.7.4.7
   4-Amino-2-methyl-5-phosphomethylpyrimidine + ATP → 2-Methyl-4-amino-5-hydroxymethylpyrimidine diphosphate + ADP  (cytosol)
   Genes: 1181763.3.2987_18.peg

4. thiamine-phosphate diphosphorylase, EC 2.5.1.3
   2-Methyl-4-amino-5-hydroxymethylpyrimidine diphosphate + 4-Methyl-5-(2-phosphoethyl)-thiazole + H+ → Diphosphate + Thiamin monophosphate  (cytosol)
   Genes: A179_RS21650

5. Thiamin Phosphatase, EC 3.1.3.1, 3.1.3.100, 3.1.3.2
   H2O + Thiamin monophosphate → phosphate + Thiamin  (cytosol)
   Genes: WP_001524854.1

6. thiamine kinase, EC 2.7.1.89
   ATP + Thiamin → ADP + H+ + Thiamin monophosphate  (cytosol)
   Genes: A179_RS13500 or WP_001116605.1

7. thiamine-phosphate kinase, EC 2.7.4.16
   ATP + Thiamin monophosphate → ADP + Thiamine diphosphate  (cytosol)
   Genes: A179_RS16710 or WP_000742109.1

8. Thiamine-phosphate diphosphorylase
   2-Methyl-4-amino-5-hydroxymethylpyrimidine diphosphate + 4-Methyl-5-[2-(phosphonooxy)ethyl]-1,3-thiazole-2-carboxylate + 2 H+ ⇌ CO2 + Diphosphate + Thiamin monophosphate  (cytosol)
   Genes: 1181763.3.250_5.peg

9. thiaminase, EC 3.5.99.2
   H2O + Thiamin → 4-Amino-5-hydroxymethyl-2-methylpyrimidine + 4-Methyl-5-(2-hydroxyethyl)-thiazole + H+  (cytosol)
   Genes: WP_001525740.1 or WP_001525929.1 or WP_001237072.1 or A179_RS15640

10. hydroxyethylthiazole kinase, EC 2.7.1.50
   4-Methyl-5-(2-hydroxyethyl)-thiazole + ATP → 4-Methyl-5-(2-phosphoethyl)-thiazole + ADP + H+  (cytosol)
   Genes: A179_RS08740 or WP_001525017.1

11. 4-amino-2-methyl-5-phosphomethylpyrimidine synthetase
   5-amino-1-(5-phospho-D-ribosyl)imidazole + H2O + NAD+ → 4-Amino-2-methyl-5-phosphomethylpyrimidine + 2 Formate + 3 H+ + NADH  (cytosol)

12. 4-amino-2-methyl-5-phosphomethylpyrimidine synthetase
   5-amino-1-(5-phospho-D-ribosyl)imidazole + S-Adenosyl-L-methionine → 4-Amino-2-methyl-5-phosphomethylpyrimidine + carbon monoxide + 5-Deoxyadenosine + Formate + 2 H+ + L-methionine  (cytosol)
   Genes: 1181763.3.251_16.peg

13. tRNA uracil 4-sulfurtransferase
   Adenylyl-[ThiS protein] + S-sulfanylcysteine-[IscS protein] + NADPH ⇌ AMP + HS-[IscS protein] + NADP+ + Thiocarboxy-[ThiS protein]  (cytosol)
   Genes: 1181763.3.1305_15.peg

14. Thiazole synthase
   1-deoxy-D-xylulose 5-phosphate + Iminoglycine + Thiocarboxy-[ThiS protein] ⇌ 2-[(2R,5Z)-2-Carboxy-4-methylthiazol-5(2H)-ylidene]ethyl phosphate + 2 H2O + H+ + [ThiS protein]  (cytosol)
   Genes: 1181763.3.247.peg

15. thiazole phosphate synthesis
   ATP + L-cysteine + 1-deoxy-D-xylulose 5-phosphate + L-tyrosine → 4-Hydroxy-benzyl alcohol + 4-Methyl-5-(2-phosphoethyl)-thiazole + L-alanine + AMP + CO2 + H2O + H+ + Diphosphate  (cytosol)
   Genes: A179_RS21655 and unknown gene and WP_000144570.1 and (WP_001523629.1 or A179_RS21660) and unknown gene and A179_RS21665